One subsystem of C_acetobutylicum (DriesClose/Validation-PaRMMoSaHN), a genome-scale metabolic model of an organism or community that the file does not name: 7 reactions and 5 genes.

- Adenylosuccinate <=> AMP + Fumarate in the cytosol. N6-(1,2-dicarboxyethyl)AMP AMP-lyase (fumarate-forming) (EC 4.3.2.2), encoded by BCPNCO_09400.
- SAICAR <=> H+ + Fumarate + AICAR in the cytosol. 1-(5'-Phosphoribosyl)-5-amino-4-(N-succinocarboxamide)-imidazole AMP-lyase (EC 4.3.2.2), encoded by BCPNCO_09400.
- 10-Formyltetrahydrofolate + AICAR <=> Tetrahydrofolate + FAICAR in the cytosol. 10-Formyltetrahydrofolate:5'-phosphoribosyl-5-amino-4-imidazolecarboxamide formyltransferase (EC 2.1.2.3), encoded by BCPNCO_07290.
- H2O + IMP <=> FAICAR in the cytosol. IMP 1,2-hydrolase (decyclizing) (EC 3.5.4.10), encoded by BCPNCO_07290.
- 5-phosphoribosyl-5-carboxyaminoimidazole <=> 5'-Phosphoribosyl-4-carboxy-5-aminoimidazole in the cytosol. 5-carboxyamino-1-(5-phospho-D-ribosyl)imidazole carboxymutase (EC 5.4.99.18), encoded by BCPNCO_07265.
- ATP + L-Aspartate + 5'-Phosphoribosyl-4-carboxy-5-aminoimidazole => Phosphate + H+ + ADP + SAICAR in the cytosol. 1-(5-Phosphoribosyl)-5-amino-4-carboxyimidazole:L-aspartate ligase (ADP-forming) (EC 6.3.2.6), encoded by BCPNCO_07270.
- ATP + H2CO3 + AIR => Phosphate + H+ + ADP + 5'-Phosphoribosyl-4-carboxy-5-aminoimidazole in the cytosol. NCAIR synthetase and NCAIR mutase, encoded by BCPNCO_04135.

Subsystem: inosine-5'-phosphate biosynthesis I